Generated by homology with MetaCyc database (JunGeng/Microbiota-D3): genome-scale metabolic model of Methanobrevibacter smithii ATCC 35061
File Methanobrevibacter_smithii_ATCC_35061_Metacyc.xml in the GitHub repository JunGeng/Microbiota-D3.
This file was generated using the exportModel function in RAVEN Toolbox 2.0 and OutputSBML in libSBML

The model has 465 reactions, 670 metabolites and 416 genes. Metabolites by compartment: system 670.

Subsystems (reactions, genes):
- Reactions with no subsystem: 113, 95
- tRNA charging: 11, 10
- cob(II)yrinate a,c-diamide biosynthesis I (early cobalt insertion): 9, 7
- L-isoleucine biosynthesis II: 8, 14
- L-histidine biosynthesis: 8, 7
- gluconeogenesis II (Methanobacterium thermoautotrophicum): 8, 14
- tetrahydromethanopterin biosynthesis: 7, 7
- flavin biosynthesis II (archaea): 7, 7
- L-lysine biosynthesis VI: 7, 7
- coenzyme B biosynthesis: 6, 1
- methanofuran biosynthesis: 6, 6
- L-tryptophan biosynthesis: 6, 7
- gluconeogenesis I: 6, 7
- glycolysis I (from glucose 6-phosphate): 6, 7
- glycolysis II (from fructose 6-phosphate): 6, 7
- L-lysine biosynthesis I: 6, 6
- L-lysine biosynthesis II: 6, 6
- Ac/N-end rule pathway: 6, 1
- L-arginine biosynthesis IV (archaebacteria): 5, 6
- gluconeogenesis III: 5, 6
- glycolysis III (from glucose): 5, 6
- glycolysis IV (plant cytosol): 5, 6
- glycolysis V (Pyrococcus): 5, 7
- flavin biosynthesis III (fungi): 5, 5
- CDP-archaeol biosynthesis: 5, 5
- L-lysine biosynthesis III: 5, 5
- chorismate biosynthesis from 3-dehydroquinate: 5, 5
- bile acids degradation: 5, 2
- 3-dehydroquinate biosynthesis II (archaea): 5, 5
- L-arginine biosynthesis II (acetyl cycle): 5, 6
- L-lysine biosynthesis V: 4, 3
- L-isoleucine biosynthesis IV: 4, 6
- mevalonate pathway II (archaea): 4, 4
- inosine-5'-phosphate biosynthesis II: 4, 4
- inosine-5'-phosphate biosynthesis III: 4, 4
- 3,8-divinyl-chlorophyllide a biosynthesis II (anaerobic): 4, 2
- L-methionine biosynthesis IV (archaea): 4, 4
- methanogenesis from H2 and CO2: 4, 4
- reductive acetyl coenzyme A pathway II (autotrophic methanogens): 4, 4
- tetrapyrrole biosynthesis I (from glutamate): 4, 4
- 5-aminoimidazole ribonucleotide biosynthesis I: 4, 3
- Calvin-Benson-Bassham cycle: 4, 4
- formaldehyde assimilation II (assimilatory RuMP Cycle): 4, 3
- formaldehyde assimilation III (dihydroxyacetone cycle): 4, 4
- molybdenum cofactor biosynthesis: 4, 5
- superpathway of pyrimidine deoxyribonucleotides de novo biosynthesis (E. coli): 4, 2
- dTDP-L-rhamnose biosynthesis: 4, 5
- flavin biosynthesis I (bacteria and plants): 4, 4
- UMP biosynthesis III: 4, 6
- L-arginine biosynthesis I (via L-ornithine): 4, 5
- L-arginine biosynthesis III (via N-acetyl-L-citrulline): 4, 5
- coenzyme M biosynthesis I: 4, 5
- incomplete reductive TCA cycle: 4, 13
- reductive TCA cycle I: 4, 12
- reductive TCA cycle II: 4, 12
- 1-butanol autotrophic biosynthesis (engineered): 4, 5
- Bifidobacterium shunt: 4, 5
- glycerol degradation to butanol: 4, 5
- protein SAMPylation and SAMP-mediated thiolation: 4, 3
- factor 430 biosynthesis: 4, 3
- factor 420 biosynthesis: 4, 4
- poly(ribitol phosphate) wall teichoic acid biosynthesis I (B. subtilis): 4, 5
- poly(ribitol phosphate) wall teichoic acid biosynthesis II (S. aureus): 4, 5
- type IV lipoteichoic acid biosynthesis (S. pneumoniae): 4, 7
- thiamine formation from pyrithiamine and oxythiamine (yeast): 4, 3
- thiamine salvage IV (yeast): 4, 3
- lactate biosynthesis (archaea): 3, 3
- UDP-N-acetyl-D-galactosamine biosynthesis III: 3, 2
- UDP-N-acetyl-D-glucosamine biosynthesis I: 3, 2
- all-trans-farnesol biosynthesis: 3, 2
- bisabolene biosynthesis (engineered): 3, 2
- isoprene biosynthesis II (engineered): 3, 3
- mevalonate pathway I: 3, 3
- mevalonate pathway III (archaea): 3, 3
- mono-trans, poly-cis decaprenyl phosphate biosynthesis: 3, 3
- trans, trans-farnesyl diphosphate biosynthesis: 3, 2
- inosine-5'-phosphate biosynthesis I: 3, 3
- guanosine ribonucleotides de novo biosynthesis: 3, 4
- N10-formyl-tetrahydrofolate biosynthesis: 3, 3
- folate transformations I: 3, 3
- folate transformations II: 3, 3
- 6-hydroxymethyl-dihydropterin diphosphate biosynthesis II (Methanocaldococcus): 3, 3
- stellatic acid biosynthesis: 3, 1
- 5-aminoimidazole ribonucleotide biosynthesis II: 3, 3
- superpathway of 5-aminoimidazole ribonucleotide biosynthesis: 3, 3
- purine nucleobases degradation II (anaerobic): 3, 9
- partial TCA cycle (obligate autotrophs): 3, 5
- L-serine biosynthesis I: 3, 4
- pyrimidine deoxyribonucleotides de novo biosynthesis I: 3, 1
- pyrimidine deoxyribonucleotides de novo biosynthesis III: 3, 1
- dTDP-3-acetamido-3,6-dideoxy-alpha-D-glucose biosynthesis: 3, 4
- dTDP-4-O-demethyl-beta-L-noviose biosynthesis: 3, 4
- dTDP-L-daunosamine biosynthesis: 3, 4
- dTDP-alpha-D-mycaminose biosynthesis: 3, 4
- L-isoleucine biosynthesis I (from threonine): 3, 5
- L-isoleucine biosynthesis III: 3, 5
- UMP biosynthesis I: 3, 5
- UMP biosynthesis II: 3, 5
- CMP-pseudaminate biosynthesis: 3, 3
- 7-(3-amino-3-carboxypropyl)-wyosine biosynthesis: 3, 3
- urea cycle: 3, 3
- TCA cycle V (2-oxoglutarate:ferredoxin oxidoreductase): 3, 8
- Rubisco shunt: 3, 4
- photosynthetic 3-hydroxybutanoate biosynthesis (engineered): 3, 4
- superpathway of glucose and xylose degradation: 3, 4
- formaldehyde oxidation VI (H4MPT pathway): 3, 5
- cob(II)yrinate a,c-diamide biosynthesis II (late cobalt incorporation): 3, 2
- TCA cycle I (prokaryotic): 3, 4
- TCA cycle II (plants and fungi): 3, 4
- poly(3-O-beta-D-glucopyranosyl-N-acetylgalactosamine 1-phosphate) wall teichoic acid biosynthesis: 3, 3
- thiamine salvage II: 3, 3
- UDP-N-acetyl-D-glucosamine biosynthesis II: 2, 2
- L-lysine biosynthesis IV: 2, 1
- L-homocysteine biosynthesis: 2, 3
- 6-hydroxymethyl-dihydropterin diphosphate biosynthesis I: 2, 2
- 6-hydroxymethyl-dihydropterin diphosphate biosynthesis III (Chlamydia): 2, 2
- 6-hydroxymethyl-dihydropterin diphosphate biosynthesis V (Pyrococcus): 2, 2
- formaldehyde assimilation I (serine pathway): 2, 2
- photorespiration: 2, 2
- type I lipoteichoic acid biosynthesis (S. aureus): 2, 2
- 3-hydroxypropanoate/4-hydroxybutanate cycle: 2, 2
- C4 photosynthetic carbon assimilation cycle, NAD-ME type: 2, 3
- C4 photosynthetic carbon assimilation cycle, PEPCK type: 2, 3
- methyl phomopsenoate biosynthesis: 2, 1
- sucrose biosynthesis I (from photosynthesis): 2, 2
- pyrimidine deoxyribonucleotide phosphorylation: 2, 1
- pyrimidine deoxyribonucleotides biosynthesis from CTP: 2, 1
- pyrimidine deoxyribonucleotides de novo biosynthesis II: 2, 2
- pyrimidine deoxyribonucleotides de novo biosynthesis IV: 2, 1
- dTDP-3-acetamido-alpha-D-fucose biosynthesis: 2, 3
- dTDP-6-deoxy-alpha-D-allose biosynthesis: 2, 3
- dTDP-D-beta-fucofuranose biosynthesis: 2, 3
- dTDP-D-desosamine biosynthesis: 2, 3
- dTDP-D-forosamine biosynthesis: 2, 3
- dTDP-D-olivose, dTDP-D-oliose and dTDP-D-mycarose biosynthesis: 2, 3
- dTDP-D-ravidosamine and dTDP-4-acetyl-D-ravidosamine biosynthesis: 2, 3
- dTDP-L-megosamine biosynthesis: 2, 3
- dTDP-L-mycarose biosynthesis: 2, 3
- dTDP-L-olivose biosynthesis: 2, 3
- dTDP-N-acetylthomosamine biosynthesis: 2, 3
- dTDP-N-acetylviosamine biosynthesis: 2, 3
- dTDP-beta-L-4-epi-vancosamine biosynthesis: 2, 3
- dTDP-beta-L-digitoxose biosynthesis: 2, 3
- archaetidylserine and archaetidylethanolamine biosynthesis: 2, 1
- purine deoxyribonucleosides salvage: 2, 1
- methylwyosine biosynthesis: 2, 2
- archaetidylinositol biosynthesis: 2, 1
- UTP and CTP de novo biosynthesis: 2, 2
- coenzyme B/coenzyme M regeneration I (methanophenazine-dependent): 2, 6
- diphthamide biosynthesis I (archaea): 2, 2
- L-phenylalanine biosynthesis I: 2, 1
- glycocholate metabolism (bacteria): 2, 2
- L-homoserine biosynthesis: 2, 2
- ectoine biosynthesis: 2, 2
- grixazone biosynthesis: 2, 2
- norspermidine biosynthesis: 2, 2
- spermidine biosynthesis II: 2, 2
- nitric oxide biosynthesis II (mammals): 2, 2
- L-cysteine biosynthesis I: 2, 2
- methanogenesis from methanol: 2, 2
- 3-methylbutanol biosynthesis (engineered): 2, 3
- L-leucine biosynthesis: 2, 3
- Entner-Doudoroff pathway III (semi-phosphorylative): 2, 3
- ethylene biosynthesis V (engineered): 2, 3
- iso-bile acids biosynthesis II: 2, 1
- coenzyme A biosynthesis I (prokaryotic): 2, 1
- siroheme biosynthesis: 2, 1
- Entner-Doudoroff pathway II (non-phosphorylative): 2, 5
- L-glutamate degradation VII (to butanoate): 2, 8
- pyruvate fermentation to acetate VI: 2, 6
- archaeosine biosynthesis I: 2, 2
- factor 420 polyglutamylation: 2, 1
- Entner-Doudoroff pathway I: 2, 2
- heterolactic fermentation: 2, 2
- TCA cycle VII (acetate-producers): 2, 2
- NAD biosynthesis III (from nicotinamide): 2, 2
- phosphopantothenate biosynthesis III (archaebacteria): 2, 2
- (R)-cysteate degradation: 2, 3
- coenzyme M biosynthesis II: 2, 4
- L-asparagine biosynthesis III (tRNA-dependent): 2, 2
- trans-zeatin biosynthesis: 2, 1
- anhydromuropeptides recycling I: 2, 1
- NAD/NADH phosphorylation and dephosphorylation: 2, 2
- anaerobic energy metabolism (invertebrates, mitochondrial): 2, 3
- pyruvate fermentation to acetate V: 2, 3
- methylaspartate cycle: 2, 3
- nickel cofactor biosynthesis: 2, 2
- L-ascorbate biosynthesis I (L-galactose pathway): 2, 2
- UDP-N-acetyl-D-galactosamine biosynthesis II: 2, 2
- formaldehyde oxidation I: 2, 1
- pentose phosphate pathway (oxidative branch) II: 2, 1
- NAD de novo biosynthesis I (from aspartate): 2, 2
- nicotine biosynthesis: 2, 2
- superpathway of nicotine biosynthesis: 2, 2
- 4-amino-2-methyl-5-diphosphomethylpyrimidine biosynthesis (yeast): 2, 3
- hydroxymethylpyrimidine salvage: 2, 2
- L-cysteine biosynthesis IX (Trichomonas vaginalis): 2, 3
- tetrapyrrole biosynthesis II (from glycine): 2, 2
- TCA cycle III (animals): 2, 2
- L-citrulline biosynthesis: 2, 2
- L-proline biosynthesis II (from arginine): 2, 2
- L-lactaldehyde degradation (aerobic): 1, 1
- L-rhamnose degradation II: 1, 1
- methylglyoxal degradation V: 1, 1
- CMP-legionaminate biosynthesis I: 1, 1
- methylerythritol phosphate pathway I: 1, 1
- methylerythritol phosphate pathway II: 1, 1
- (aminomethyl)phosphonate degradation: 1, 1
- glyphosate degradation III: 1, 1
- adenosine nucleotides degradation I: 1, 1
- inosine 5'-phosphate degradation: 1, 1
- 3,8-divinyl-chlorophyllide a biosynthesis I (aerobic, light-dependent): 1, 1
- 3,8-divinyl-chlorophyllide a biosynthesis III (aerobic, light independent): 1, 1
- [2Fe-2S] iron-sulfur cluster biosynthesis: 1, 1
- L-methionine biosynthesis I: 1, 1
- L-methionine biosynthesis III: 1, 1
- L-methionine salvage from L-homocysteine: 1, 1
- fructoselysine and psicoselysine degradation: 1, 1
- 6-hydroxymethyl-dihydropterin diphosphate biosynthesis IV (Plasmodium): 1, 1
- (3R)-linalool biosynthesis: 1, 1
- (3S)-linalool biosynthesis: 1, 1
- geranyl diphosphate biosynthesis: 1, 1
- ipsdienol biosynthesis: 1, 1
- linalool biosynthesis I: 1, 1
- viridicatumtoxin biosynthesis: 1, 1
- folate polyglutamylation: 1, 1
- glycine betaine degradation I: 1, 1
- glycine betaine degradation II (mammalian): 1, 1
- glycine biosynthesis I: 1, 1
- CDP-diacylglycerol biosynthesis I: 1, 1
- CDP-diacylglycerol biosynthesis II: 1, 1
- CDP-diacylglycerol biosynthesis III: 1, 1
- glucosylglycerol biosynthesis: 1, 1
- L-glutamate biosynthesis III: 1, 1
- nitrate reduction V (assimilatory): 1, 1
- nitrate reduction VI (assimilatory): 1, 1
- 3,3'-disulfanediyldipropannoate degradation: 1, 1
- UDP-alpha-D-glucose biosynthesis I: 1, 1
- stachyose degradation: 1, 1
- sucrose biosynthesis II: 1, 1
- sucrose degradation II (sucrose synthase): 1, 1
- ppGpp biosynthesis: 1, 1
- tetrahydrofolate salvage from 5,10-methenyltetrahydrofolate: 1, 1
- 3-hydroxypropanoate cycle: 1, 1
- C4 photosynthetic carbon assimilation cycle, NADP-ME type: 1, 1
- CO2 fixation into oxaloacetate (anaplerotic): 1, 1
- cyanate degradation: 1, 1
- glyoxylate assimilation: 1, 1
- O-antigen building blocks biosynthesis (E. coli): 1, 1
- UDP-alpha-D-galactofuranose biosynthesis: 1, 1
- mycolyl-arabinogalactan-peptidoglycan complex biosynthesis: 1, 1
- superpathway of UDP-glucose-derived O-antigen building blocks biosynthesis: 1, 1
- guanine and guanosine salvage: 1, 1
- guanosine nucleotides degradation III: 1, 1
- nucleoside and nucleotide degradation (archaea): 1, 1
- purine ribonucleosides degradation: 1, 1
- fucose degradation: 1, 1
- FR-900098 and FR-33289 antibiotics biosynthesis: 1, 1
- methyl-coenzyme M oxidation to CO2: 1, 1
- brassicicene C biosynthesis: 1, 1
- fusicoccin A biosynthesis: 1, 1
- geranylgeranyl diphosphate biosynthesis: 1, 1
- ophiobolin F biosynthesis: 1, 1
- paspaline biosynthesis: 1, 1
- plaunotol biosynthesis: 1, 1
- 1,3-propanediol biosynthesis (engineered): 1, 1
- L-alanine biosynthesis III: 1, 1
- tRNA-uridine 2-thiolation (bacteria): 1, 1
- tRNA-uridine 2-thiolation (cytoplasmic): 1, 1
- tRNA-uridine 2-thiolation (mammalian mitochondria): 1, 1
- tRNA-uridine 2-thiolation (thermophilic bacteria): 1, 1
- tRNA-uridine 2-thiolation (yeast mitochondria): 1, 1
- thiazole biosynthesis I (facultative anaerobic bacteria): 1, 1
- thiazole biosynthesis II (aerobic bacteria): 1, 1
- DIBOA-glucoside biosynthesis: 1, 1
- CMP-diacetamido-8-epilegionaminic acid biosynthesis: 1, 1
- UDP-N-acetyl-beta-L-fucosamine biosynthesis: 1, 1
- UDP-N-acetyl-beta-L-quinovosamine biosynthesis: 1, 1
- superpathway of UDP-N-acetylglucosamine-derived O-antigen building blocks biosynthesis: 1, 1
- guanosine deoxyribonucleotides de novo biosynthesis I: 1, 1
- guanosine deoxyribonucleotides de novo biosynthesis II: 1, 1
- adenosine deoxyribonucleotides de novo biosynthesis: 1, 1
- adenosine deoxyribonucleotides de novo biosynthesis II: 1, 1
- N6-L-threonylcarbamoyladenosine37-modified tRNA biosynthesis: 1, 1
- pyrimidine nucleobases salvage II: 1, 1
- pyrimidine ribonucleosides salvage III: 1, 1
- UTP and CTP dephosphorylation I: 1, 1
- UTP and CTP dephosphorylation II: 1, 1
- adenosylcobalamin biosynthesis from adenosylcobinamide-GDP I: 1, 1
- adenosylcobalamin biosynthesis from adenosylcobinamide-GDP II: 1, 1
- superpathway of adenosylcobalamin salvage from cobinamide I: 1, 1
- superpathway of adenosylcobalamin salvage from cobinamide II: 1, 1
- L-phenylalanine biosynthesis II: 1, 1
- L-tyrosine biosynthesis I: 1, 1
- L-tyrosine biosynthesis II: 1, 1
- L-tyrosine biosynthesis III: 1, 1
- bacilysin biosynthesis: 1, 1
- salinosporamide A biosynthesis: 1, 1
- CMP phosphorylation: 1, 1
- L-isoleucine biosynthesis V: 1, 1
- L-isoleucine degradation I: 1, 1
- L-isoleucine degradation II: 1, 1
- beta-alanine biosynthesis III: 1, 1
- 4-hydroxy-2(1H)-quinolone biosynthesis: 1, 3
- acridone alkaloid biosynthesis: 1, 3
- adenosine ribonucleotides de novo biosynthesis: 1, 1
- L-methionine degradation I (to L-homocysteine): 1, 1
- S-adenosyl-L-methionine cycle II: 1, 1
- adenine salvage: 1, 1
- L-ornithine biosynthesis I: 1, 1
- L-valine biosynthesis: 1, 3
- pyruvate fermentation to (R)-acetoin I: 1, 3
- pyruvate fermentation to (R)-acetoin II: 1, 3
- pyruvate fermentation to (S)-acetoin: 1, 3
- pyruvate fermentation to isobutanol (engineered): 1, 3
- 5-hydroxymethylfurfural degradation: 1, 1
- UDP-2,3-diacetamido-2,3-dideoxy-alpha-D-mannuronate biosynthesis: 1, 1
- S-methyl-5-thio-alpha-D-ribose 1-phosphate degradation I: 1, 1
- nicotine degradation I (pyridine pathway): 1, 1
- methylamine degradation II: 1, 4
- TCA cycle VIII (helicobacter): 1, 5
- NADH repair: 1, 1
- androstenedione degradation: 1, 1
- pyruvate decarboxylation to acetyl CoA: 1, 1
- L-asparagine degradation III (mammalian): 1, 2
- L-aspartate biosynthesis: 1, 2
- L-aspartate degradation I: 1, 2
- L-aspartate degradation II: 1, 2
- L-glutamate degradation II: 1, 2
- anaerobic energy metabolism (invertebrates, cytosol): 1, 2
- spermidine biosynthesis III: 1, 1
- isopropanol biosynthesis (engineered): 1, 4
- pyruvate fermentation to acetate I: 1, 4
- pyruvate fermentation to acetate III: 1, 4
- pyruvate fermentation to acetate VII: 1, 4
- pyruvate fermentation to acetone: 1, 4
- pyruvate fermentation to butanoate: 1, 4
- pyruvate fermentation to butanol I: 1, 4
- pyruvate fermentation to ethanol III: 1, 4
- pyruvate fermentation to hexanol (engineered): 1, 4
- reductive monocarboxylic acid cycle: 1, 4
- toyocamycin biosynthesis: 1, 1
- glycine cleavage: 1, 1
- preQ0 biosynthesis: 1, 1
- hydrogen production III: 1, 4
- hydrogen production VI: 1, 4
- hydrogen production VIII: 1, 4
- superpathway of fermentation (Chlamydomonas reinhardtii): 1, 4
- mannosylglucosylglycerate biosynthesis I: 1, 1
- thioredoxin pathway: 1, 1
- gallate biosynthesis: 1, 1
- quinate degradation I: 1, 1
- quinate degradation II: 1, 1
- 2-oxoglutarate decarboxylation to succinyl-CoA: 1, 1
- alpha-dystroglycan glycosylation: 1, 2
- poly(glycerol phosphate) wall teichoic acid biosynthesis: 1, 1
- NAD salvage pathway IV (from nicotinamide riboside): 1, 1
- acetan biosynthesis: 1, 1
- xanthan biosynthesis: 1, 1
- fluoroacetate and fluorothreonine biosynthesis: 1, 1
- sulfolactate degradation III: 1, 2
- sulfur reduction III: 1, 1
- glutathione-mediated detoxification II: 1, 1
- L-selenocysteine biosynthesis I (bacteria): 1, 1
- L-selenocysteine biosynthesis II (archaea and eukaryotes): 1, 1
- tRNA splicing II: 1, 1
- tRNA methylation (yeast): 1, 1
- diphthamide biosynthesis II (eukaryotes): 1, 1
- glutaminyl-tRNAgln biosynthesis via transamidation: 1, 4
- archaeosine biosynthesis II: 1, 1
- Fe(II) oxidation: 1, 1
- NADH to cytochrome bd oxidase electron transfer I: 1, 1
- NADH to cytochrome bo oxidase electron transfer I: 1, 1
- aerobic respiration I (cytochrome c): 1, 1
- aerobic respiration III (alternative oxidase pathway): 1, 1
- pyruvate fermentation to acetate II: 1, 1
- superpathway of glycolysis, pyruvate dehydrogenase, TCA, and glyoxylate bypass: 1, 1
- arsenate detoxification II (glutaredoxin): 1, 1
- formate oxidation to CO2: 1, 4
- oxalate degradation III: 1, 4
- oxalate degradation VI: 1, 4
- purine nucleobases degradation I (anaerobic): 1, 4
- ATP biosynthesis: 1, 2
- L-asparagine biosynthesis I: 1, 1
- TCA cycle IV (2-oxoglutarate decarboxylase): 1, 1
- superpathway of glyoxylate cycle and fatty acid degradation: 1, 1
- L-phenylalanine degradation IV (mammalian, via side chain): 1, 2
- penicillin G and penicillin V biosynthesis: 1, 2
- phenylacetate degradation I (aerobic): 1, 2
- phenylacetate degradation II (anaerobic): 1, 2
- coenzyme B/coenzyme M regeneration V (formate-dependent): 1, 2
- coenzyme B/coenzyme M regeneration IV (H2-dependent): 1, 6
- coenzyme B/coenzyme M regeneration II (ferredoxin-dependent): 1, 3
- crotonyl-CoA/ethylmalonyl-CoA/hydroxybutyryl-CoA cycle (engineered): 1, 1
- S-methyl-5'-thioadenosine degradation III: 1, 1
- toxoflavin biosynthesis: 1, 1
- pentose phosphate pathway (non-oxidative branch): 1, 1
- Arg/N-end rule pathway (eukaryotic): 1, 1
- pyridoxal 5'-phosphate biosynthesis II: 1, 1
- adenosylcobinamide-GDP biosynthesis from cobyrinate a,c-diamide: 1, 1
- sulfolactate degradation II: 1, 2
- pyrimidine nucleobases salvage I: 1, 1
- UDP-N-acetyl-alpha-D-mannosaminouronate biosynthesis: 1, 1
- UDP-N-acetyl-D-galactosamine biosynthesis I: 1, 1
- teichuronic acid biosynthesis (B. subtilis 168): 1, 1
- UDP-beta-L-arabinose biosynthesis I (from UDP-alpha-D-xylose): 1, 1
- (S)-reticuline biosynthesis I: 1, 1
- (S)-reticuline biosynthesis II: 1, 1
- Amaryllidacea alkaloids biosynthesis: 1, 1
- hydroxycinnamic acid tyramine amides biosynthesis: 1, 1
- octopamine biosynthesis: 1, 1
- salidroside biosynthesis: 1, 1
- 2,5-xylenol and 3,5-xylenol degradation: 1, 3
- NAD biosynthesis from 2-amino-3-carboxymuconate semialdehyde: 1, 1
- sucrose degradation V (sucrose alpha-glucosidase): 1, 2
- Methanobacterium thermoautotrophicum biosynthetic metabolism: 1, 2
- 4-amino-2-methyl-5-diphosphomethylpyrimidine biosynthesis: 1, 2
- PRPP biosynthesis: 1, 1
- L-threonine biosynthesis: 1, 1
- thiamine diphosphate biosynthesis IV (eukaryotes): 1, 1
- thiamine diphosphate biosynthesis I (E. coli): 1, 1
- thiamine diphosphate biosynthesis II (Bacillus): 1, 1
- thiamine salvage I: 1, 1
- L-phenylalanine biosynthesis III (cytosolic, plants): 1, 1
- pyruvate fermentation to opines: 1, 1
- assimilatory sulfate reduction II: 1, 1
- assimilatory sulfate reduction III: 1, 1
- dissimilatory sulfate reduction I (to hydrogen sufide)): 1, 1
- dissimilatory sulfate reduction II (to thiosulfate): 1, 1
- sulfate activation for sulfonation: 1, 1
- sulfite oxidation III: 1, 1
- L-arginine degradation II (AST pathway): 1, 1
- GDP-mannose biosynthesis: 1, 1
- beta-(1,4)-mannan degradation: 1, 1
- beta-1,4-D-mannosyl-N-acetyl-D-glucosamine degradation: 1, 1
- 5,6-dimethylbenzimidazole biosynthesis II (anaerobic): 1, 1
- FeMo cofactor biosynthesis: 1, 1
- coenzyme A biosynthesis II (eukaryotic): 1, 1
- D-cycloserine biosynthesis: 1, 1
- L-cysteine biosynthesis VII (from S-sulfo-L-cysteine): 1, 1
- seleno-amino acid biosynthesis (plants): 1, 1
- L-Ndelta-acetylornithine biosynthesis: 1, 1
- L-arginine degradation I (arginase pathway): 1, 1
- L-arginine degradation VI (arginase 2 pathway): 1, 1
- L-ornithine biosynthesis II: 1, 1
- L-ornithine degradation II (Stickland reaction): 1, 1
- L-proline biosynthesis III: 1, 1
- L-citrulline degradation: 1, 1
- fatty acid beta-oxidation I: 1, 1
- fatty acid beta-oxidation II (peroxisome): 1, 1
- fatty acid beta-oxidation VI (peroxisome): 1, 1
- methyl ketone biosynthesis (engineered): 1, 1
- 2-carboxy-1,4-naphthoquinol biosynthesis: 1, 1
- NAD phosphorylation and dephosphorylation: 1, 1
- NAD phosphorylation and transhydrogenation: 1, 1
- NAD/NADP-NADH/NADPH cytosolic interconversion (yeast): 1, 1
- NAD/NADP-NADH/NADPH mitochondrial interconversion (yeast): 1, 1
- myo-, chiro- and scyllo-inositol degradation: 1, 1
- myo-inositol degradation I: 1, 1
- myo-inositol degradation II: 1, 1
- streptomycin biosynthesis: 1, 1
- 1D-myo-inositol hexakisphosphate biosynthesis III (Spirodela polyrrhiza): 1, 1
- 1D-myo-inositol hexakisphosphate biosynthesis IV (Dictyostelium): 1, 1
- di-myo-inositol phosphate biosynthesis: 1, 1
- mycothiol biosynthesis: 1, 1
- myo-inositol biosynthesis: 1, 1
- phosphatidylinositol biosynthesis I (bacteria): 1, 1
- protein N-glycosylation (Haloferax volcanii): 1, 1
- bacillithiol biosynthesis: 1, 1
- protein N-glycosylation (Methanococcus voltae): 1, 1
- methyl-coenzyme M reduction to methane: 1, 3
- UDP-N-acetyl-alpha-D-galactosaminuronate biosynthesis: 1, 1